ArabidopsisCoreModel (emilpaulitz/PCM): valine synthesis
Organism: Arabidopsis thaliana
8 reactions and 3 genes.

1. B.-chain-aa transaminase (arm)
   L-Glutamate + 3-Methyl-2-oxobutanoate => pmet_BAATA3  (chloroplast)
   Genes: BCAT3 or BCAT-2 or ATBCAT-5

2. B.-chain-aa transaminase (No1)
   2.584e-07 prot_Q9M401 [cytosol] + pmet_BAATA3 [chloroplast] => 2-Oxoglutarate [chloroplast] + L-Valine [chloroplast]
   Genes: BCAT3

3. B.-chain-aa transaminase (reversible) (arm)
   2-Oxoglutarate + L-Valine => pmet_BAATA3_h_REV  (chloroplast)
   Genes: BCAT3 or BCAT-2 or ATBCAT-5

4. B.-chain-aa transaminase (reversible) (No1)
   2.2584e-06 prot_Q9M401 [cytosol] + pmet_BAATA3_h_REV [chloroplast] => L-Glutamate [chloroplast] + 3-Methyl-2-oxobutanoate [chloroplast]
   Genes: BCAT3

5. B.-chain-aa transaminase (reversible) (No2)
   2.2584e-06 prot_Q9M439 [cytosol] + pmet_BAATA3_h_REV [chloroplast] => L-Glutamate [chloroplast] + 3-Methyl-2-oxobutanoate [chloroplast]
   Genes: BCAT-2

6. B.-chain-aa transaminase (reversible) (No3)
   2.2584e-06 prot_Q9FYA6 [cytosol] + pmet_BAATA3_h_REV [chloroplast] => L-Glutamate [chloroplast] + 3-Methyl-2-oxobutanoate [chloroplast]
   Genes: ATBCAT-5

7. B.-chain-aa transaminase (No2)
   2.584e-07 prot_Q9M439 [cytosol] + pmet_BAATA3 [chloroplast] => 2-Oxoglutarate [chloroplast] + L-Valine [chloroplast]
   Genes: BCAT-2

8. B.-chain-aa transaminase (No3)
   2.584e-07 prot_Q9FYA6 [cytosol] + pmet_BAATA3 [chloroplast] => 2-Oxoglutarate [chloroplast] + L-Valine [chloroplast]
   Genes: ATBCAT-5

Genes: BCAT3, BCAT-2, ATBCAT-5